One subsystem of Shewanella_pealeana_ATCC_700345_SEED_model (yw595/SEED), a genome-scale metabolic model of Shewanella pealeana ATCC 700345: 6 reactions and 4 genes.

1. L-Glutamate 5-semialdehyde:NAD+ oxidoreductase, EC 1.5.1.12
   H2O + NAD + L-Glutamate5-semialdehyde ⇌ NADH + L-Glutamate + 2 H+  (cytosol)
   Genes: peg.3008

2. Proline dehydrogenase, EC 1.5.99.8
   FAD + L-Proline ⇌ FADH2 + 1-Pyrroline-5-carboxylate  (cytosol)
   Genes: peg.3008

3. trans-4-Hydroxy-L-proline 2-epimerase, EC 5.1.1.8
   trans-4-Hydroxy-L-proline ⇌ cis-4-Hydroxy-D-proline  (cytosol)
   Genes: peg.1468

4. 1-Pyrroline-4-hydroxy-2-carboxylate aminohydrolase (decyclizing), EC 3.5.4.22
   H2O + H+ + 1-Pyrroline-4-hydroxy-2-carboxylate ⇌ NH3 + 2,5-Dioxopentanoate  (cytosol)
   Genes: peg.1469

5. 2,5-dioxopentanoate:NADP+ 5-oxidoreductase, EC 1.2.1.26
   H2O + NADP + 2,5-Dioxopentanoate ⇌ NADPH + 2-Oxoglutarate + 2 H+  (cytosol)
   Genes: peg.1467

6. trans-4-Hydroxy-L-proline:NAD+ oxidoreductase, EC 1.5.1.12
   FAD + trans-4-Hydroxy-L-proline ⇌ FADH2 + 3-Hydroxy-L-1-pyrroline-5-carboxylate  (cytosol)
   Genes: peg.3008

Genes: peg.1467, peg.3008, peg.1468, peg.1469

Subsystem: Proline, 4-hydroxyproline uptake and utilization